Organism: Homo sapiens
Category: Metabolite Pathway / Metabolic

Summary:
A triglyceride (TG, triacylglycerol, TAG, or triacylglyceride) is an ester derived from glycerol and three fatty acids. Triglycerides are the main constituents of body fat in humans and other animals, as well as vegetable fat. They are also present in the blood to enable the bidirectional transference of adipose fat and blood glucose from the liver, and are a major component of human skin oils. (Wikipedia) De novo biosynthesis of triglycerides is also known as the phosphatidic acid pathway, and it is mainly associated with the liver and adipose tissue. All membrane-localized enzymes are coloured dark green in the image. First, dihydroxyacetone phosphate (or glycerone phosphate) from glycolysis is used by the cytosolic enzyme glycerol-3-phosphate dehydrogenase [NAD(+)] to synthesize sn-glycerol 3-phosphate. Second, the mitochondrial outer membrane enzyme glycerol-3-phosphate acyltransferase esterifies an acyl-group to the sn-1 position of sn-glycerol 3-phosphate to form 1-acyl-sn-glycerol 3-phosphate (lysophosphatidic acid or LPA). The next three steps are localized to the endoplasmic reticulum membrane. The enzyme 1-acyl-sn-glycerol-3-phosphate acyltransferase converts LPA into phosphatidic acid (1,2-diacyl-sn-glycerol 3-phosphate) by esterifying an acyl-group to the sn-2 position of the glycerol backbone. Next, magnesium-dependent phosphatidate phosphatase catalyzes the conversion of phosphatidic acid into diacylglycerol. Last, the enzyme diacylglycerol O-acyltransferase synthesizes triacylglycerol from diacylglycerol and a fatty acyl-CoA.

Proteins:
Glycerol-3-phosphate acyltransferase 1, mitochondrial (GPAM, Q9HCL2); Glycerol-3-phosphate dehydrogenase [NAD(+)], cytoplasmic (GPD1, P21695); 1-acyl-sn-glycerol-3-phosphate acyltransferase alpha (AGPAT1, Q99943); Diacylglycerol O-acyltransferase 1 (DGAT1, O75907); Phosphatidate phosphatase LPIN1 (LPIN1, Q14693)

Metabolites:
Coenzyme A; DG(21:0/i-12:0/0:0); Dihydroxyacetone phosphate; Glycerol 3-phosphate; Heneicosanoyl-CoA; Heptadecanoyl-CoA; Hydrogen Ion; Isododecanoyl-CoA; LPA(21:0/0:0); NAD; NADH; PA(21:0/i-12:0); Phosphate; TG(21:0/i-12:0/17:0); Water

Reactions:
1. NADH + Dihydroxyacetone phosphate + Hydrogen Ion => NAD + Glycerol 3-phosphate; catalyst: Glycerol-3-phosphate dehydrogenase [NAD(+)], cytoplasmic (GPD1)
2. Heneicosanoyl-CoA + Glycerol 3-phosphate => Coenzyme A + LPA(21:0/0:0); catalyst: Glycerol-3-phosphate acyltransferase 1, mitochondrial (GPAM)
3. LPA(21:0/0:0) + Isododecanoyl-CoA => Coenzyme A + PA(21:0/i-12:0); catalyst: 1-acyl-sn-glycerol-3-phosphate acyltransferase alpha (AGPAT1)
4. PA(21:0/i-12:0) + Water => Phosphate + DG(21:0/i-12:0/0:0); catalyst: Phosphatidate phosphatase LPIN1 (LPIN1)
5. Heptadecanoyl-CoA + DG(21:0/i-12:0/0:0) => Coenzyme A + TG(21:0/i-12:0/17:0); catalyst: Diacylglycerol O-acyltransferase 1 (DGAT1)

Linked pathways:
Glycolysis via Dihydroxyacetone phosphate

References:
PMID 18238778, PMID 21873652, PMID 16214399, PMID 8944226, PMID 24549054, PMID 7772607, PMID 14702039, PMID 17974005

Pathway: De Novo Triacylglycerol Biosynthesis TG(21:0/i-12:0/17:0) (SMP0035669, PW036571)